A KEGG organism pathway
Organism: Rhodococcus sp. JVH1 (Prokaryotes > Bacteria > Actinomycetota > Rhodococcus)
Projected from a reference pathway through KEGG orthologs, so not all of it need apply to this organism.
Only part of this genome's gene assignments is listed here.

Reaction sequence 1 (genes listed for only part of it):
(1) trans-Cinnamate => cis-3-(3-Carboxyethenyl)-3,5-cyclohexadiene-1,2-diol. trans-Cinnamate + Oxygen + NADH + H+ <=> cis-3-(3-Carboxyethenyl)-3,5-cyclohexadiene-1,2-diol + NAD+ (R06783, EC 1.14.12.19). Catalysed by 3-phenylpropionate/trans-cinnamate dioxygenase ferredoxin reductase component: JVH1_28270; 3-phenylpropionate/trans-cinnamate dioxygenase subunit alpha: JVH1_39375; 3-phenylpropionate/trans-cinnamate dioxygenase ferredoxin component: JVH1_39380.
(2) cis-3-(3-Carboxyethenyl)-3,5-cyclohexadiene-1,2-diol => trans-2,3-Dihydroxycinnamate. Reaction R06785.
(3) From the substrate of step 1: trans-Cinnamate => trans-3-Hydroxycinnamate. Reaction R06781.
(4) trans-3-Hydroxycinnamate => trans-2,3-Dihydroxycinnamate. Reaction R06787.
(5) trans-2,3-Dihydroxycinnamate => 2-Hydroxy-6-ketononatrienedioate. trans-2,3-Dihydroxycinnamate + Oxygen <=> 2-Hydroxy-6-ketononatrienedioate (R06788, EC 1.13.11.16). Catalysed by 2,3-dihydroxyphenylpropionate 1,2-dioxygenase: JVH1_18975.
(6) 2-Hydroxy-6-ketononatrienedioate => 2-Hydroxy-2,4-pentadienoate. 2-Hydroxy-6-ketononatrienedioate + H2O <=> 2-Hydroxy-2,4-pentadienoate + Fumarate (R06789, EC 3.7.1.14). Catalysed by 2-hydroxy-6-oxonona-2,4-dienedioate hydrolase: JVH1_35290, JVH1_41820.
(7) 2-Hydroxy-2,4-pentadienoate => 4-Hydroxy-2-oxopentanoate. 2-Hydroxy-2,4-pentadienoate + H2O <=> 4-Hydroxy-2-oxopentanoate (R02601, EC 4.2.1.80). Catalysed by 2-keto-4-pentenoate hydratase: JVH1_18970, JVH1_33675.
(8) 4-Hydroxy-2-oxopentanoate => Acetaldehyde. Acetaldehyde + Pyruvate <=> 4-Hydroxy-2-oxopentanoate (R00750, EC 4.1.3.39). Catalysed by 4-hydroxy 2-oxovalerate aldolase: dmpG (JVH1_07355), dmpG (JVH1_13655), dmpG (JVH1_17185), dmpG (JVH1_33685), dmpG (JVH1_35310), dmpG (JVH1_41765).
(9) Acetaldehyde <=> Acetyl-CoA. Reaction R00228.

Further reactions:
- Phenylacetic acid => Phenylacetyl-CoA. ATP + Phenylacetic acid + CoA <=> AMP + Diphosphate + Phenylacetyl-CoA (R02539, EC 6.2.1.30). Catalysed by phenylacetate-CoA ligase: JVH1_21630, paaK (JVH1_22630).
- Phenylacetyl-CoA => 2-(1,2-Epoxy-1,2-dihydrophenyl)acetyl-CoA. Phenylacetyl-CoA + Oxygen + NADPH + H+ <=> 2-(1,2-Epoxy-1,2-dihydrophenyl)acetyl-CoA + H2O + NADP+ (R09838, EC 1.14.13.149). Catalysed by ring-1,2-phenylacetyl-CoA epoxidase subunit PaaA: paaA (JVH1_22605); ring-1,2-phenylacetyl-CoA epoxidase subunit PaaB: paaB (JVH1_22610); ring-1,2-phenylacetyl-CoA epoxidase subunit PaaC: paaC (JVH1_22615); ring-1,2-phenylacetyl-CoA epoxidase subunit PaaD: paaD (JVH1_22620); ring-1,2-phenylacetyl-CoA epoxidase subunit PaaE: paaE (JVH1_22625).
- 2-Oxepin-2(3H)-ylideneacetyl-CoA => 3-Oxo-5,6-dehydrosuberyl-CoA semialdehyde. 2-Oxepin-2(3H)-ylideneacetyl-CoA + H2O <=> 3-Oxo-5,6-dehydrosuberyl-CoA semialdehyde (R09836, EC 3.3.2.12). Catalysed by oxepin-CoA hydrolase / 3-oxo-5,6-dehydrosuberyl-CoA semialdehyde dehydrogenase: paaZ (JVH1_22580).
- 3-Oxo-5,6-dehydrosuberyl-CoA semialdehyde => 3-Oxo-5,6-dehydrosuberyl-CoA. 3-Oxo-5,6-dehydrosuberyl-CoA semialdehyde + NADP+ + H2O <=> 3-Oxo-5,6-dehydrosuberyl-CoA + NADPH + H+ (R09820, EC 1.2.1.91). Catalysed by oxepin-CoA hydrolase / 3-oxo-5,6-dehydrosuberyl-CoA semialdehyde dehydrogenase: paaZ.
- 3-(2,3-Dihydroxyphenyl)propanoate => 2-Hydroxy-6-oxonona-2,4-diene-1,9-dioate. 3-(2,3-Dihydroxyphenyl)propanoate + Oxygen <=> 2-Hydroxy-6-oxonona-2,4-diene-1,9-dioate (R04376, EC 1.13.11.16). Catalysed by 2,3-dihydroxyphenylpropionate 1,2-dioxygenase: JVH1_18975.
- 2-Hydroxy-6-oxonona-2,4-diene-1,9-dioate => Succinate + 2-Hydroxy-2,4-pentadienoate. 2-Hydroxy-2,4-pentadienoate + Succinate <=> 2-Hydroxy-6-oxonona-2,4-diene-1,9-dioate + H2O (R02603, EC 3.7.1.14). Catalysed by 2-hydroxy-6-oxonona-2,4-dienedioate hydrolase: JVH1_35290, JVH1_41820.
- Phenylpropanoate => cis-3-(Carboxy-ethyl)-3,5-cyclo-hexadiene-1,2-diol. Phenylpropanoate + Oxygen + NADH + H+ <=> cis-3-(Carboxy-ethyl)-3,5-cyclo-hexadiene-1,2-diol + NAD+ (R06782, EC 1.14.12.19). Catalysed by 3-phenylpropionate/trans-cinnamate dioxygenase ferredoxin reductase component: JVH1_28270; 3-phenylpropionate/trans-cinnamate dioxygenase subunit alpha: JVH1_39375; 3-phenylpropionate/trans-cinnamate dioxygenase ferredoxin component: JVH1_39380.
- Phenylacetyl-CoA => Phenylacetic acid. Phenylacetyl-CoA + H2O <=> Phenylacetic acid + CoA (R09840, EC 3.1.2.-). Catalysed by acyl-CoA thioesterase: paaI (JVH1_22570).
- Phenylpyruvate <=> L-Phenylalanine. L-Phenylalanine + 2-Oxoglutarate <=> Phenylpyruvate + L-Glutamate (R00694, EC 2.6.1.9). Catalysed by histidinol-phosphate aminotransferase: hisC (JVH1_15825), hisC (JVH1_38070).
- Phenylpyruvate => 2-Hydroxyphenylacetate. Phenylpyruvate + Oxygen <=> 2-Hydroxyphenylacetate + CO2 (R01372, EC 1.13.11.27). Catalysed by 4-hydroxyphenylpyruvate dioxygenase: hppD (JVH1_21495).
- Phenylacetaldehyde <=> Phenylacetic acid. Phenylacetaldehyde + NAD+ + H2O <=> Phenylacetic acid + NADH + H+ (R02536, EC 1.2.1.5). Catalysed by aldehyde dehydrogenase (NAD(P)+): JVH1_28700.
- Phenylacetaldehyde <=> Phenylacetic acid. Phenylacetaldehyde + NADP+ + H2O <=> Phenylacetic acid + NADPH + H+ (R02537, EC 1.2.1.5). Catalysed by aldehyde dehydrogenase (NAD(P)+): JVH1_28700.
- 2-Phenylacetamide => Phenylacetic acid. 2-Phenylacetamide + H2O <=> Phenylacetic acid + Ammonia (R02540, EC 3.5.1.4). Catalysed by amidase: JVH1_06190, JVH1_19545.
- L-Phenylalanine => 2-Phenylacetamide. L-Phenylalanine + Oxygen <=> 2-Phenylacetamide + CO2 (R00698, EC 1.11.1.21). Catalysed by catalase-peroxidase: katG (JVH1_09920).
- Phenethylamine <=> Phenylacetaldehyde. Phenethylamine + Oxygen + H2O <=> Phenylacetaldehyde + Ammonia + Hydrogen peroxide (R02613, EC 1.4.3.21, 1.4.3.4). Catalysed by monoamine oxidase: JVH1_28490; primary-amine oxidase: JVH1_08345, JVH1_22735.
- Phenylethyl alcohol <=> Phenylacetaldehyde. Phenylethyl alcohol + NAD+ <=> Phenylacetaldehyde + NADH + H+ (R02611, EC 1.1.1.90). Catalysed by aryl-alcohol dehydrogenase: JVH1_23200.

This pathway is Phenylalanine metabolism - Rhodococcus sp. JVH1.
KEGG pathway rhoj00360
Class: Metabolism > Amino acid metabolism

Modules complete in this genome:
- Trans-cinnamate degradation, trans-cinnamate => acetyl-CoA (M00545)
